glucosinolate biosynthesis from tryptophan in an organism or community that the file does not name
Subsystem of C_symbiosum (DriesClose/Validation-PaRMMoSaHN), a genome-scale metabolic model of an organism or community that the file does not name. It holds 7 reactions and 1 gene.

1. L-Cysteine hydrogen-sulfide-lyase (deaminating; pyruvate-forming), EC 4.4.1.1, 4.2.1.15
   H2O + L-Cysteine -> H+ + Pyruvate + NH3 + H2S  (cytosol)
   Genes: NOEMGP_01710

2. L-Cystine L-Cysteine-lyase (deaminating), EC 4.4.1.1, 4.2.1.15
   H2O + L-Cystine <-> Pyruvate + NH3 + Thiocysteine  (cytosol)
   Genes: NOEMGP_01710

3. Cystathionine L-homocysteine-lyase (deaminating), EC 4.4.1.13, 4.4.1.6, 4.4.1.8
   H2O + Cystathionine -> Pyruvate + NH3 + Homocysteine  (cytosol)
   Genes: NOEMGP_01710

4. Selenocystathionine L-homocysteine-lyase (deaminating), EC 4.4.1.13, 4.4.1.6, 4.4.1.8
   H2O + Selenocystathionine -> Pyruvate + NH3 + Selenohomocysteine  (cytosol)
   Genes: NOEMGP_01710

5. S-Alkyl-L-cysteine alkylthiol-lyase (deaminating), EC 4.4.1.13, 4.4.1.6, 4.4.1.8
   H2O + H+ + S-Alkyl-L-cysteine -> Pyruvate + NH3 + Alkyl thiol  (cytosol)
   Genes: NOEMGP_01710

6. RS-CH2-CH(NH3+)COO- thiol-lyase (deaminating), EC 4.4.1.13, 4.4.1.6, 4.4.1.8
   H2O + H+ + S-Aryl-L-cysteine -> Pyruvate + NH3 + RSH  (cytosol)
   Genes: NOEMGP_01710

7. L-cystathionine L-homocysteine-lyase (deaminating; pyruvate-forming), EC 4.4.1.13, 4.4.1.6, 4.4.1.8
   H2O + (2R)-2-azaniumyl-4-{[(2R)-2-azaniumyl-2-carboxylatoethyl]sulfanyl}butanoate -> Pyruvate + NH3 + Homocysteine  (cytosol)
   Genes: NOEMGP_01710